bin51.mdl (vicru93/Community-scale-metabolic-modelling-in-AD): Arginine and proline metabolism
Organism: an organism or community that the file does not name
19 reactions and 35 genes.
The model file names no subsystems; reactions are grouped by the subsystem or pathway that their identifiers have in BiGG, VMH, KEGG or MetaCyc, so a group may be only a fragment of its pathway.

- H2O + L-Arginine => NH3 + Citrulline in the cytosol. L-Arginine iminohydrolase (EC 3.5.3.6), encoded by bin51.fa_assembly.RAST.CDS.699 and bin51.fa_assembly.RAST.CDS.699_mRNA.
- H2O + N-Acetyl-L-citrulline <=> Acetate + Citrulline in the cytosol. N-acetyl-L-citrulline amidohydrolase (EC 3.5.1.16), encoded by bin51.fa_assembly.RAST.CDS.1340 and bin51.fa_assembly.RAST.CDS.1340_mRNA.
- H2O + N-Acetylornithine <=> Acetate + Ornithine in the cytosol. N2-Acetyl-L-ornithine amidohydrolase (EC 3.5.1.16, 3.5.1.14), encoded by bin51.fa_assembly.RAST.CDS.1340 and bin51.fa_assembly.RAST.CDS.1340_mRNA.
- Ornithine + H+ => CO2 + Putrescine in the cytosol. L-ornithine carboxy-lyase (putrescine-forming) (EC 4.1.1.17), encoded by bin51.fa_assembly.RAST.CDS.1144_mRNA and bin51.fa_assembly.RAST.CDS.1144.
- Ornithine => NH3 + L-Proline in the cytosol. L-ornithine ammonia-lyase (cyclizing; L-proline-forming) (EC 4.3.1.12), encoded by bin51.fa_assembly.RAST.CDS.1689 and bin51.fa_assembly.RAST.CDS.462 and bin51.fa_assembly.RAST.CDS.1689_mRNA and bin51.fa_assembly.RAST.CDS.462_mRNA.
- NADP + L-Proline <=> NADPH + 2 H+ + 1-Pyrroline-5-carboxylate in the cytosol. L-Proline:NADP+ 5-oxidoreductase (EC 1.5.1.2), encoded by bin51.fa_assembly.RAST.CDS.606 and bin51.fa_assembly.RAST.CDS.606_mRNA.
- NAD + L-Proline <=> NADH + 2 H+ + 1-Pyrroline-5-carboxylate in the cytosol. L-Proline:NAD+ 5-oxidoreductase (EC 1.5.1.2), encoded by bin51.fa_assembly.RAST.CDS.606 and bin51.fa_assembly.RAST.CDS.606_mRNA.
- 2-Oxoglutarate + Ornithine <=> L-Glutamate + L-Glutamate5-semialdehyde in the cytosol. L-Ornithine:2-oxo-acid aminotransferase (EC 2.6.1.13), encoded by bin51.fa_assembly.RAST.CDS.2256_mRNA and bin51.fa_assembly.RAST.CDS.2256.
- Acetyl-CoA + L-Glutamate => CoA + H+ + N-Acetyl-L-glutamate in the cytosol. Acetyl-CoA:L-glutamate N-acetyltransferase (EC 2.3.1.1), encoded by bin51.fa_assembly.RAST.CDS.1037_mRNA and bin51.fa_assembly.RAST.CDS.1037.
- ATP + N-Acetyl-L-glutamate <=> ADP + n-acetylglutamyl-phosphate in the cytosol. ATP:N-acetyl-L-glutamate 5-phosphotransferase (EC 2.7.2.8), encoded by bin51.fa_assembly.RAST.CDS.1212.
- NADPH + H+ + n-acetylglutamyl-phosphate => NADP + Phosphate + 2-Acetamido-5-oxopentanoate in the cytosol. N-acetyl-L-glutamate-5-semialdehyde:NADP+ 5-oxidoreductase (phosphrylating) (EC 1.2.1.38), no gene assigned.
- 2-Acetamido-5-oxopentanoate + L-Glutamate => 2-Oxoglutarate + N-Acetylornithine in the cytosol. N2-Acetyl-L-ornithine:2-oxoglutarate aminotransferase (EC 2.6.1.11), no gene assigned.
- L-Glutamate5-semialdehyde => H2O + H+ + 1-Pyrroline-5-carboxylate in the cytosol. L-glutamate 5-semialdehyde dehydratase (spontaneous), no gene assigned.
- Ornithine + Carbamoylphosphate => Phosphate + H+ + Citrulline in the cytosol. Carbamoyl-phosphate:L-ornithine carbamoyltransferase (EC 2.1.3.3), encoded by bin51.fa_assembly.RAST.CDS.98 and bin51.fa_assembly.RAST.CDS.98_mRNA and bin51.fa_assembly.RAST.CDS.490_mRNA and bin51.fa_assembly.RAST.CDS.490.
- H2O + 4-Guanidinobutanamide => NH3 + 4-Guanidinobutanoate in the cytosol. 4-Guanidinobutanamide amidohydrolase (EC 3.5.1.4), encoded by bin51.fa_assembly.RAST.CDS.2009_mRNA and bin51.fa_assembly.RAST.CDS.2009.
- H2O + Agmatine => Urea + Putrescine in the cytosol. Agmatine amidinohydrolase (EC 3.5.3.11), encoded by bin51.fa_assembly.RAST.CDS.1253_mRNA and bin51.fa_assembly.RAST.CDS.1253.
- H2O + 3 H+ + Allophanate => 2 CO2 + 2 NH3 in the cytosol. Urea-1-carboxylate amidohydrolase (EC 3.5.1.54), encoded by bin51.fa_assembly.RAST.CDS.1206_mRNA and bin51.fa_assembly.RAST.CDS.1207_mRNA and bin51.fa_assembly.RAST.CDS.1206 and bin51.fa_assembly.RAST.CDS.1207.
- Phosphocreatine => Phosphate + Creatinine in the cytosol. rxn05129, no gene assigned.
- H2O + H+ + Creatinine <=> NH3 + N-Methylhydantoin in the cytosol. Creatinine iminohydrolase (EC 3.5.4.21, 3.5.4.1), encoded by bin51.fa_assembly.RAST.CDS.366 and bin51.fa_assembly.RAST.CDS.373 and bin51.fa_assembly.RAST.CDS.434_mRNA and bin51.fa_assembly.RAST.CDS.373_mRNA and bin51.fa_assembly.RAST.CDS.434 and bin51.fa_assembly.RAST.CDS.366_mRNA.

Genes: bin51.fa_assembly.RAST.CDS.1037_mRNA, bin51.fa_assembly.RAST.CDS.1037, bin51.fa_assembly.RAST.CDS.366, bin51.fa_assembly.RAST.CDS.373, bin51.fa_assembly.RAST.CDS.434_mRNA, bin51.fa_assembly.RAST.CDS.373_mRNA, bin51.fa_assembly.RAST.CDS.434, bin51.fa_assembly.RAST.CDS.366_mRNA, bin51.fa_assembly.RAST.CDS.1144_mRNA, bin51.fa_assembly.RAST.CDS.1144, bin51.fa_assembly.RAST.CDS.699, bin51.fa_assembly.RAST.CDS.699_mRNA, bin51.fa_assembly.RAST.CDS.1689, bin51.fa_assembly.RAST.CDS.462, bin51.fa_assembly.RAST.CDS.1689_mRNA, bin51.fa_assembly.RAST.CDS.462_mRNA, bin51.fa_assembly.RAST.CDS.2009_mRNA, bin51.fa_assembly.RAST.CDS.2009, bin51.fa_assembly.RAST.CDS.1212, bin51.fa_assembly.RAST.CDS.606, bin51.fa_assembly.RAST.CDS.606_mRNA, bin51.fa_assembly.RAST.CDS.1340, bin51.fa_assembly.RAST.CDS.1340_mRNA, bin51.fa_assembly.RAST.CDS.1253_mRNA, bin51.fa_assembly.RAST.CDS.1253, bin51.fa_assembly.RAST.CDS.2256_mRNA, bin51.fa_assembly.RAST.CDS.2256, bin51.fa_assembly.RAST.CDS.1206_mRNA, bin51.fa_assembly.RAST.CDS.1207_mRNA, bin51.fa_assembly.RAST.CDS.1206, bin51.fa_assembly.RAST.CDS.1207, bin51.fa_assembly.RAST.CDS.98, bin51.fa_assembly.RAST.CDS.98_mRNA, bin51.fa_assembly.RAST.CDS.490_mRNA, bin51.fa_assembly.RAST.CDS.490